Glycerophospholipid metabolism in Acinetobacter baumannii 48055 (part 1 of 2)
Subsystem of AGORA2 Acinetobacter baumannii 48055, a genome-scale metabolic model of Acinetobacter baumannii 48055, version 2.01. It holds 182 reactions and 24 genes.

- 14-methyl-hexa-decanoyl-ACP + CoA <=> acyl carrier protein + fa12coa,Anteiso-C17:0 CoA Anteisoheptadecanoyl-CoA in the cytosol. 14-methyl-hexa-decanoyl-ACP[acyl-carrier-protein] transferase (EC 2.3.1.180), encoded by H670_RS0111925 or H670_RS0117160.
- 2-methylbutanoyl-CoA(4-) + acyl carrier protein <=> 2-methylbutanoyl-ACP,2-methylbutyryl-ACP + CoA in the cytosol. 2-methylbutanoyl-CoA[acyl-carrier-protein] transferase (EC 2.3.1.180), encoded by H670_RS0117160 or H670_RS0111925.
- 12-methyl-tetra-decanoyl-ACP + CoA <=> acyl carrier protein + fa4coa,Anteiso-C15:0 CoA Anteisopentadecanoyl-CoA in the cytosol. 12-methyl-tetra-decanoyl-ACP[acyl-carrier-protein] transferase (EC 2.3.1.180), encoded by H670_RS0111925 or H670_RS0117160.
- acyl carrier protein + isobutyryl-CoA(4-) <=> 2-methylpropionyl-ACP,isobutyryl-ACP + CoA in the cytosol. 2-methylpropionyl-CoA[acyl-carrier-protein] transferase (EC 2.3.1.180), encoded by H670_RS0111925 or H670_RS0117160.
- 14-methyl-pentadecanoyl-ACP + CoA <=> acyl carrier protein + fa6coa,Iso-C16:0 CoA Isohexadecanoyl-CoA in the cytosol. 14-methyl-pentadecanoyl-ACP[acyl-carrier-protein] transferase (EC 2.3.1.180), encoded by H670_RS0117160 or H670_RS0111925.
- 15-methyl-hexa-decanoyl-ACP + CoA <=> acyl carrier protein + fa11coa, Iso-C17:0 CoA Isoheptadecanoyl-CoA in the cytosol. 15-methyl-hexa-decanoyl-ACP[acyl-carrier-protein] transferase (EC 2.3.1.180), encoded by H670_RS0117160 or H670_RS0111925.
- 13-methyl-tetra-decanoyl-ACP + CoA <=> acyl carrier protein + fa3coa,Iso-C15:0 CoA Isopentadecanoyl-CoA in the cytosol. 13-methyl-tetra-decanoyl-ACP[acyl-carrier-protein] transferase (EC 2.3.1.180), encoded by H670_RS0111925 or H670_RS0117160.
- 12-methyl-tridecanoyl-ACP + CoA <=> acyl carrier protein + fa1coa,Iso-C14:0 CoA Isotetradecanoyl-CoA in the cytosol. 12-methyl-tridecanoyl-ACP[acyl-carrier-protein] transferase (EC 2.3.1.180), encoded by H670_RS0117160 or H670_RS0111925.
- acyl carrier protein + Isovaleryl-CoA <=> 3-methylbutanoyl-ACP,isovaleryl-ACP + CoA in the cytosol. 3-methylbutanoyl-CoA[acyl-carrier-protein] transferase (EC 2.3.1.180), encoded by H670_RS0111925 or H670_RS0117160.
- CoA + Palmitoyl-ACP (n-C16:0ACP) <=> acyl carrier protein + Palmitoyl-CoA (n-C16:0CoA) in the cytosol. hexadecanoyl-ACP[acyl-carrier-protein] transferase (EC 2.3.1.180), encoded by H670_RS0117160 or H670_RS0111925.
- CoA + Octadecanoyl-ACP (n-C18:0ACP) <=> acyl carrier protein + Stearoyl-CoA (n-C18:0CoA) in the cytosol. stearyl-ACP[acyl-carrier-protein] transferase (EC 2.3.1.180), encoded by H670_RS0117160 or H670_RS0111925.
- CoA + Myristoyl-ACP (n-C14:0ACP) <=> acyl carrier protein + Tetradecanoyl-CoA (n-C14:0CoA) in the cytosol. tetradecanoyl-ACP[acyl-carrier-protein] transferase (EC 2.3.1.180), encoded by H670_RS0111925 or H670_RS0117160.
- 1-tetradecanoyl-sn-glycerol 3-phosphate + Tetradecanoyl-CoA (n-C14:0CoA) => CoA + 1,2-ditetradecanoyl-sn-glycerol 3-phosphate in the cytosol. myristoyl-1-acylglycerol-3-phosphate O-acyltransferase (EC 2.3.1.51), encoded by H670_RS0116715 or H670_RS0111205.
- CTP + H+ + 1,2-ditetradecanoyl-sn-glycerol 3-phosphate => CDP-1,2-ditetradecanoylglycerol + Diphosphate in the cytosol. CDP-diacylglycerol synthetase (n-C14:0) (EC 2.7.7.41), encoded by H670_RS0108480.
- CDP-1,2-ditetradecanoylglycerol + Glycerol 3-phosphate => CMP + H+ + Phosphatidylglycerophosphate (ditetradecanoyl, n-C14:0) in the cytosol. Phosphatidylglycerol synthase (n-C14:0) (EC 2.7.8.5), encoded by H670_RS0104195.
- H2O + Phosphatidylglycerophosphate (ditetradecanoyl, n-C14:0) => Phosphatidylglycerol (ditetradecanoyl, n-C14:0) + phosphate in the cytosol. phosphatidylglycerol phosphate phosphatase (n-C14:0) (EC 3.1.3.27), encoded by H670_RS0105825.
- 2 Phosphatidylglycerol (ditetradecanoyl, n-C14:0) <=> cardiolipin (tetratetradecanoyl, n-C14:0) + Glycerol in the cytosol. myristoyl-cardiolipin synthase (EC 2.7.8.-), encoded by H670_RS0112540 or H670_RS0116720.
- 2 Phosphatidylglycerol (dihexadecanoyl, n-C16:0) <=> cardiolipin (tetrahexadecanoyl, n-C16:0) + Glycerol in the cytosol. palmitoyl-cardiolipin synthase (EC 2.7.8.-), encoded by H670_RS0116720 or H670_RS0112540.
- 2 Phosphatidylglycerol (dioctadecanoyl, n-C18:0) <=> cardiolipin (tetraoctadecanoyl, n-C18:0) + Glycerol in the cytosol. stearoyl-cardiolipin synthase (EC 2.7.8.-), encoded by H670_RS0112540 or H670_RS0116720.
- 2 Phosphatidylglycerol (12-methyl-tetradecanoyl, anteiso-C15) <=> cardiolipin (12-methyl-tetradecanoyl, anteiso-C15) + Glycerol in the cytosol. anteisopentadecanoyl-cardiolipin synthase (EC 2.7.8.-), encoded by H670_RS0112540 or H670_RS0116720.
- 2 Phosphatidylglycerol (14-methyl-hexadecanoyl, anteiso-C17) <=> cardiolipin (14-methyl-hexadecanoyl, anteiso-C17) + Glycerol in the cytosol. anteisoheptadecanoyl-cardiolipin synthase (EC 2.7.8.-), encoded by H670_RS0116720 or H670_RS0112540.
- 2 Phosphatidylglycerol (12-methyltridecanoyl, iso-C14) <=> cardiolipin (12-methyl-tridecanoyl, iso-C14) + Glycerol in the cytosol. isotetradecanoyl-cardiolipin synthase (EC 2.7.8.-), encoded by H670_RS0116720 or H670_RS0112540.
- 2 Phosphatidylglycerol (13-methyltetradecanoyl, iso-C15) <=> cardiolipin (13-methyl-tetradecanoyl, iso-C15) + Glycerol in the cytosol. isopentadecanoyl-cardiolipin synthase (EC 2.7.8.-), encoded by H670_RS0112540 or H670_RS0116720.
- 2 Phosphatidylglycerol (14-methylpentadecanoyl, iso-C16) <=> cardiolipin (14-methyl-pentadecanoyl, iso-C16) + Glycerol in the cytosol. isohexadecanoyl-cardiolipin synthase (EC 2.7.8.-), encoded by H670_RS0116720 or H670_RS0112540.
- 2 Phosphatidylglycerol (15-methyl-hexadecanoyl, iso-C17) <=> cardiolipin (15-methyl-hexadecanoyl, iso-C17) + Glycerol in the cytosol. isoheptadecanoyl-cardiolipin synthase (EC 2.7.8.-), encoded by H670_RS0116720 or H670_RS0112540.
- ATP + Glycerol => ADP + Glycerol 3-phosphate + H+ in the cytosol. Glycerol Kinase (EC 2.7.1.30), encoded by H670_RS0109880.
- Dodecanoyl-ACP (n-C12:0ACP) + Glycerol 3-phosphate => 1-acyl-sn-glycerol 3-phosphate(2-) + acyl carrier protein in the cytosol. glycerol-3-phosphate acyltransferase (C12:0) (EC 2.3.1.15), encoded by H670_RS0107375.
- 1-acyl-sn-glycerol 3-phosphate(2-) + Dodecanoyl-ACP (n-C12:0ACP) => acyl carrier protein + 1,2-didodecanoyl-sn-glycerol 3-phosphate in the cytosol. 1-tetradecanoyl-sn-glycerol 3-phosphate O-acyltransferase (n-C12:0) (EC 2.3.1.51), encoded by H670_RS0111205 or H670_RS0116715.
- CTP + H+ + 1,2-didodecanoyl-sn-glycerol 3-phosphate => CDP-1,2-didodecanoylglycerol + Diphosphate in the cytosol. CDP-diacylglycerol synthetase (n-C12:0) (EC 2.7.7.41), encoded by H670_RS0108480.
- CDP-1,2-didodecanoylglycerol + Glycerol 3-phosphate => CMP + H+ + Phosphatidylglycerophosphate (didodecanoyl, n-C12:0) in the cytosol. Phosphatidylglycerol synthase (n-C12:0) (EC 2.7.8.5), encoded by H670_RS0104195.
- H2O + Phosphatidylglycerophosphate (didodecanoyl, n-C12:0) => Phosphatidylglycerol (didodecanoyl, n-C12:0) + phosphate in the cytosol. phosphatidylglycerol phosphate phosphatase (n-C14:0) (EC 3.1.3.27), encoded by H670_RS0105825.
- CDP-1,2-didodecanoylglycerol + L-serine => CMP + H+ + phosphatidylserine (didodecanoyl, n-C12:0) in the cytosol. Phosphatidylserine syntase (n-C12:0) (EC 2.7.8.8), encoded by H670_RS0114185.
- H+ + phosphatidylserine (didodecanoyl, n-C12:0) => CO2 + phosphatidylethanolamine (didodecanoyl, n-C12:0) in the cytosol. Phosphatidylserine decarboxylase (n-C12:0) (EC 4.1.1.65), encoded by H670_RS0105885.
- 1-acyl-sn-glycerol 3-phosphate(2-) + H2O => laurate + Glycerol 3-phosphate + H+ in the cytosol. Lysophospholipase L1 (2-acylglycerophosphotidate, n-C12:0) (EC 3.1.1.5), encoded by H670_RS0103600 or H670_RS0108720 or H670_RS0103390 or H670_RS0115440.
- Glycerol 3-phosphate + Myristoyl-ACP (n-C14:0ACP) => 1-tetradecanoyl-sn-glycerol 3-phosphate + acyl carrier protein in the cytosol. glycerol-3-phosphate acyltransferase (C14:0) (EC 2.3.1.15), encoded by H670_RS0107375.
- 1-tetradecanoyl-sn-glycerol 3-phosphate + Myristoyl-ACP (n-C14:0ACP) => acyl carrier protein + 1,2-ditetradecanoyl-sn-glycerol 3-phosphate in the cytosol. 1-tetradecanoyl-sn-glycerol 3-phosphate O-acyltransferase (n-C14:0) (EC 2.3.1.51), encoded by H670_RS0116715 or H670_RS0111205.
- 1-tetradecanoyl-sn-glycerol 3-phosphate + H2O => Glycerol 3-phosphate + H+ + tetradecanoate (n-C14:0) in the cytosol. Lysophospholipase L1 (2-acylglycerophosphotidate, n-C14:0) (EC 3.1.1.5), encoded by H670_RS0103600 or H670_RS0103390 or H670_RS0115440 or H670_RS0108720.
- Glycerol 3-phosphate + cis-tetradec-7-enoyl-[acyl-carrier protein] (n-C14:1) => 1-tetradec-7-enoyl-sn-glycerol 3-phosphate + acyl carrier protein in the cytosol. glycerol-3-phosphate acyltransferase (C14:1) (EC 2.3.1.15), encoded by H670_RS0107375.
- 1-tetradec-7-enoyl-sn-glycerol 3-phosphate + cis-tetradec-7-enoyl-[acyl-carrier protein] (n-C14:1) => acyl carrier protein + 1,2-ditetradec-7-enoyl-sn-glycerol 3-phosphate in the cytosol. 1-tetradec-7-enoyl-sn-glycerol 3-phosphate O-acyltransferase (n-C14:1) (EC 2.3.1.51), encoded by H670_RS0111205 or H670_RS0116715.
- CTP + H+ + 1,2-ditetradec-7-enoyl-sn-glycerol 3-phosphate => CDP-1,2-ditetradec-7-enoylglycerol + Diphosphate in the cytosol. CDP-diacylglycerol synthetase (n-C14:1) (EC 2.7.7.41), encoded by H670_RS0108480.
- CDP-1,2-ditetradec-7-enoylglycerol + Glycerol 3-phosphate => CMP + H+ + Phosphatidylglycerophosphate (ditetradec-7-enoyl, n-C14:1) in the cytosol. Phosphatidylglycerol synthase (n-C14:1) (EC 2.7.8.5), encoded by H670_RS0104195.
- H2O + Phosphatidylglycerophosphate (ditetradec-7-enoyl, n-C14:1) => Phosphatidylglycerol (ditetradec-7-enoyl, n-C14:1) + phosphate in the cytosol. phosphatidylglycerol phosphate phosphatase (n-C14:1) (EC 3.1.3.27), encoded by H670_RS0105825.
- CDP-1,2-ditetradec-7-enoylglycerol + L-serine => CMP + H+ + phosphatidylserine (ditetradec-7-enoyl, n-C14:1) in the cytosol. Phosphatidylserine syntase (n-C14:1) (EC 2.7.8.8), encoded by H670_RS0114185.
- H+ + phosphatidylserine (ditetradec-7-enoyl, n-C14:1) => CO2 + phosphatidylethanolamine (ditetradec-7-enoyl, n-C14:1) in the cytosol. Phosphatidylserine decarboxylase (n-C14:1) (EC 4.1.1.65), encoded by H670_RS0105885.
- 1-tetradec-7-enoyl-sn-glycerol 3-phosphate + H2O => Glycerol 3-phosphate + H+ + tetradecenoate (n-C14:1) in the cytosol. Lysophospholipase L1 (2-acylglycerophosphotidate, n-C14:1) (EC 3.1.1.5), encoded by H670_RS0103600 or H670_RS0108720 or H670_RS0115440 or H670_RS0103390.
- Glycerol 3-phosphate + Palmitoyl-ACP (n-C16:0ACP) => 1-hexadecanoyl-sn-glycerol 3-phosphate + acyl carrier protein in the cytosol. glycerol-3-phosphate acyltransferase (C16:0) (EC 2.3.1.15), encoded by H670_RS0107375.
- 1-hexadecanoyl-sn-glycerol 3-phosphate + Palmitoyl-CoA (n-C16:0CoA) => CoA + 1,2-dihexadecanoyl-sn-glycerol 3-phosphate in the cytosol. palmitoyl-1-acylglycerol-3-phosphate O-acyltransferase (EC 2.3.1.51), encoded by H670_RS0116715 or H670_RS0111205.
- CTP + H+ + 1,2-dihexadecanoyl-sn-glycerol 3-phosphate => CDP-1,2-dihexadecanoylglycerol + Diphosphate in the cytosol. CDP-diacylglycerol synthetase (n-C16:0) (EC 2.7.7.41), encoded by H670_RS0108480.
- CDP-1,2-dihexadecanoylglycerol + Glycerol 3-phosphate => CMP + H+ + Phosphatidylglycerophosphate (dihexadecanoyl, n-C16:0) in the cytosol. Phosphatidylglycerol synthase (n-C16:0) (EC 2.7.8.5), encoded by H670_RS0104195.
- H2O + Phosphatidylglycerophosphate (dihexadecanoyl, n-C16:0) => Phosphatidylglycerol (dihexadecanoyl, n-C16:0) + phosphate in the cytosol. phosphatidylglycerol phosphate phosphatase (n-C16:0) (EC 3.1.3.27), encoded by H670_RS0105825.
- CDP-1,2-dihexadecanoylglycerol + L-serine => CMP + H+ + phosphatidylserine (dihexadecanoyl, n-C16:0) in the cytosol. Phosphatidylserine syntase (n-C16:0) (EC 2.7.8.8), encoded by H670_RS0114185.
- H+ + phosphatidylserine (dihexadecanoyl, n-C16:0) => CO2 + phosphatidylethanolamine (dihexadecanoyl, n-C16:0) in the cytosol. Phosphatidylserine decarboxylase (n-C16:0) (EC 4.1.1.65), encoded by H670_RS0105885.
- 1-hexadecanoyl-sn-glycerol 3-phosphate + Palmitoyl-ACP (n-C16:0ACP) => acyl carrier protein + 1,2-dihexadecanoyl-sn-glycerol 3-phosphate in the cytosol. 1-hexadecanoyl-sn-glycerol 3-phosphate O-acyltransferase (n-C16:0) (EC 2.3.1.51), encoded by H670_RS0111205 or H670_RS0116715.
- 1-hexadecanoyl-sn-glycerol 3-phosphate + H2O => Glycerol 3-phosphate + H+ + Hexadecanoate (n-C16:0) in the cytosol. Lysophospholipase L1 (2-acylglycerophosphotidate, n-C16:0) (EC 3.1.1.5), encoded by H670_RS0115440 or H670_RS0103390 or H670_RS0108720 or H670_RS0103600.
- Glycerol 3-phosphate + cis-hexadec-9-enoyl-[acyl-carrier protein] (n-C16:1) => 1-hexadec-9-enoyl-sn-glycerol 3-phosphate + acyl carrier protein in the cytosol. glycerol-3-phosphate acyltransferase (C16:1) (EC 2.3.1.15), encoded by H670_RS0107375.
- 1-hexadec-9-enoyl-sn-glycerol 3-phosphate + cis-hexadec-9-enoyl-[acyl-carrier protein] (n-C16:1) => acyl carrier protein + 1,2-dihexadec-9-enoyl-sn-glycerol 3-phosphate in the cytosol. 1-hexadec-7-enoyl-sn-glycerol 3-phosphate O-acyltransferase (n-C16:1) (EC 2.3.1.51), encoded by H670_RS0116715 or H670_RS0111205.
- CTP + H+ + 1,2-dihexadec-9-enoyl-sn-glycerol 3-phosphate => CDP-1,2-dihexadec-9-enoylglycerol + Diphosphate in the cytosol. CDP-diacylglycerol synthetase (n-C16:1) (EC 2.7.7.41), encoded by H670_RS0108480.
- CDP-1,2-dihexadec-9-enoylglycerol + Glycerol 3-phosphate => CMP + H+ + Phosphatidylglycerophosphate (dihexadec-9-enoyl, n-C16:1) in the cytosol. Phosphatidylglycerol synthase (n-C16:1) (EC 2.7.8.5), encoded by H670_RS0104195.
- H2O + Phosphatidylglycerophosphate (dihexadec-9-enoyl, n-C16:1) => Phosphatidylglycerol (dihexadec-9-enoyl, n-C16:1) + phosphate in the cytosol. phosphatidylglycerol phosphate phosphatase (n-C16:1) (EC 3.1.3.27), encoded by H670_RS0105825.
- CDP-1,2-dihexadec-9-enoylglycerol + L-serine => CMP + H+ + phosphatidylserine (dihexadec-9-enoyl, n-C16:1) in the cytosol. Phosphatidylserine syntase (n-C16:1) (EC 2.7.8.8), encoded by H670_RS0114185.
- H+ + phosphatidylserine (dihexadec-9-enoyl, n-C16:1) => CO2 + phosphatidylethanolamine (dihexadec-9enoyl, n-C16:1) in the cytosol. Phosphatidylserine decarboxylase (n-C16:1) (EC 4.1.1.65), encoded by H670_RS0105885.
- 1-hexadec-9-enoyl-sn-glycerol 3-phosphate + H2O => Glycerol 3-phosphate + H+ + Hexadecenoate (n-C16:1) in the cytosol. Lysophospholipase L1 (2-acylglycerophosphotidate, n-C16:1) (EC 3.1.1.5), encoded by H670_RS0108720 or H670_RS0115440 or H670_RS0103390 or H670_RS0103600.
- Glycerol 3-phosphate + Octadecanoyl-ACP (n-C18:0ACP) => 1-octadecanoyl-sn-glycerol 3-phosphate + acyl carrier protein in the cytosol. glycerol-3-phosphate acyltransferase (C18:0) (EC 2.3.1.15), encoded by H670_RS0107375.
- 1-octadecanoyl-sn-glycerol 3-phosphate + Stearoyl-CoA (n-C18:0CoA) => CoA + 1,2-dioctadecanoyl-sn-glycerol 3-phosphate in the cytosol. stearoyl-1-acylglycerol-3-phosphate O-acyltransferase (EC 2.3.1.51), encoded by H670_RS0111205 or H670_RS0116715.
- CTP + H+ + 1,2-dioctadecanoyl-sn-glycerol 3-phosphate => CDP-1,2-dioctadecanoylglycerol + Diphosphate in the cytosol. CDP-diacylglycerol synthetase (n-C18:0) (EC 2.7.7.41), encoded by H670_RS0108480.
- CDP-1,2-dioctadecanoylglycerol + Glycerol 3-phosphate => CMP + H+ + Phosphatidylglycerophosphate (dioctadecanoyl, n-C18:0) in the cytosol. Phosphatidylglycerol synthase (n-C18:0) (EC 2.7.8.5), encoded by H670_RS0104195.
- H2O + Phosphatidylglycerophosphate (dioctadecanoyl, n-C18:0) => Phosphatidylglycerol (dioctadecanoyl, n-C18:0) + phosphate in the cytosol. phosphatidylglycerol phosphate phosphatase (n-C18:0) (EC 3.1.3.27), encoded by H670_RS0105825.
- CDP-1,2-dioctadecanoylglycerol + L-serine => CMP + H+ + phosphatidylserine (dioctadecanoyl, n-C18:0) in the cytosol. Phosphatidylserine syntase (n-C18:0) (EC 2.7.8.8), encoded by H670_RS0114185.
- H+ + phosphatidylserine (dioctadecanoyl, n-C18:0) => CO2 + phosphatidylethanolamine (dioctadecanoyl, n-C18:0) in the cytosol. Phosphatidylserine decarboxylase (n-C18:0) (EC 4.1.1.65), encoded by H670_RS0105885.
- 1-octadecanoyl-sn-glycerol 3-phosphate + Octadecanoyl-ACP (n-C18:0ACP) => acyl carrier protein + 1,2-dioctadecanoyl-sn-glycerol 3-phosphate in the cytosol. 1-octadecanoyl-sn-glycerol 3-phosphate O-acyltransferase (n-C18:0) (EC 2.3.1.51), encoded by H670_RS0116715 or H670_RS0111205.
- 1-octadecanoyl-sn-glycerol 3-phosphate + H2O => Glycerol 3-phosphate + H+ + octadecanoate (n-C18:0) in the cytosol. Lysophospholipase L1 (2-acylglycerophosphotidate, n-C18:0) (EC 3.1.1.5), encoded by H670_RS0103600 or H670_RS0103390 or H670_RS0115440 or H670_RS0108720.
- Glycerol 3-phosphate + cis-octadec-11-enoyl-[acyl-carrier protein] (n-C18:1) => 1-octadec-11-enoyl-sn-glycerol 3-phosphate + acyl carrier protein in the cytosol. glycerol-3-phosphate acyltransferase (C18:1) (EC 2.3.1.15), encoded by H670_RS0107375.
- 1-octadec-11-enoyl-sn-glycerol 3-phosphate + cis-octadec-11-enoyl-[acyl-carrier protein] (n-C18:1) => acyl carrier protein + 1,2-dioctadec-11-enoyl-sn-glycerol 3-phosphate in the cytosol. 1-octadec-7-enoyl-sn-glycerol 3-phosphate O-acyltransferase (n-C18:1) (EC 2.3.1.51), encoded by H670_RS0116715 or H670_RS0111205.
- CTP + H+ + 1,2-dioctadec-11-enoyl-sn-glycerol 3-phosphate => CDP-1,2-dioctadec-11-enoylglycerol + Diphosphate in the cytosol. CDP-diacylglycerol synthetase (n-C18:1) (EC 2.7.7.41), encoded by H670_RS0108480.
- CDP-1,2-dioctadec-11-enoylglycerol + Glycerol 3-phosphate => CMP + H+ + Phosphatidylglycerophosphate (dioctadec-11-enoyl, n-C18:1) in the cytosol. Phosphatidylglycerol synthase (n-C18:1) (EC 2.7.8.5), encoded by H670_RS0104195.
- H2O + Phosphatidylglycerophosphate (dioctadec-11-enoyl, n-C18:1) => Phosphatidylglycerol (dioctadec-11-enoyl, n-C18:1) + phosphate in the cytosol. phosphatidylglycerol phosphate phosphatase (n-C18:1) (EC 3.1.3.27), encoded by H670_RS0105825.
- CDP-1,2-dioctadec-11-enoylglycerol + L-serine => CMP + H+ + phosphatidylserine (dioctadec-11-enoyl, n-C18:1) in the cytosol. Phosphatidylserine syntase (n-C18:1) (EC 2.7.8.8), encoded by H670_RS0114185.
- H+ + phosphatidylserine (dioctadec-11-enoyl, n-C18:1) => CO2 + phosphatidylethanolamine (dioctadec-11-enoyl, n-C18:1) in the cytosol. Phosphatidylserine decarboxylase (n-C18:1) (EC 4.1.1.65), encoded by H670_RS0105885.
- 1-octadec-11-enoyl-sn-glycerol 3-phosphate + H2O => Glycerol 3-phosphate + H+ + octadecenoate (n-C18:1) in the cytosol. Lysophospholipase L1 (2-acylglycerophosphotidate, n-C18:1) (EC 3.1.1.5), encoded by H670_RS0103600 or H670_RS0115440 or H670_RS0103390 or H670_RS0108720.
- fa4coa,Anteiso-C15:0 CoA Anteisopentadecanoyl-CoA + Glycerol 3-phosphate + H+ => 1-anteisopentadecanoyl-sn-glycerol 3-phosphate (12-methyl-tetradecanoyl, anteiso-C15) + CoA in the cytosol. anteisopentadecanoyl-glycerol-3-phosphate O-acyltransferase (EC 2.3.1.15), encoded by H670_RS0107375.
- 1-anteisopentadecanoyl-sn-glycerol 3-phosphate (12-methyl-tetradecanoyl, anteiso-C15) + fa4coa,Anteiso-C15:0 CoA Anteisopentadecanoyl-CoA => CoA + H+ + 1,2-dianteisopentadecanoyl-sn-glycerol 3-phosphate (12-methyl-tetradecanoyl, anteiso-C15) in the cytosol. anteisopentadecanoyl-1-acylglycerol-3-phosphate O-acyltransferase (EC 2.3.1.51), encoded by H670_RS0116715 or H670_RS0111205.
- CTP + H+ + 1,2-dianteisopentadecanoyl-sn-glycerol 3-phosphate (12-methyl-tetradecanoyl, anteiso-C15) => CDP-1,2-dianteisopentadecanoylglycerol (12-methyl-tetradecanoyl, anteiso-C15) + Diphosphate in the cytosol. anteisopentadecanoyl-phosphatidate cytidylyltransferase (EC 2.7.7.41), encoded by H670_RS0108480.
- CDP-1,2-dianteisopentadecanoylglycerol (12-methyl-tetradecanoyl, anteiso-C15) + Glycerol 3-phosphate => CMP + H+ + Phosphatidylglycerophosphate (12-methyl-tetradecanoyl, anteiso-C15) in the cytosol. anteisopentadecanoyl-CDPdiacylglycerolsn-glycerol-3-phosphate 3-phosphatidyltransferase (EC 2.7.8.5), encoded by H670_RS0104195.
- H2O + Phosphatidylglycerophosphate (12-methyl-tetradecanoyl, anteiso-C15) => Phosphatidylglycerol (12-methyl-tetradecanoyl, anteiso-C15) + phosphate in the cytosol. anteisopentadecanoyl-Phosphatidylglycerophosphate phosphohydrolase (EC 3.1.3.27), encoded by H670_RS0105825.
- CDP-1,2-dianteisopentadecanoylglycerol (12-methyl-tetradecanoyl, anteiso-C15) + L-serine => CMP + H+ + Phosphatidylserine (12-methyl-tetradecanoyl, anteiso-C15) in the cytosol. anteisopentadecanoyl-CDPdiacylglycerol-serine O-phosphatidyltransferase (EC 2.7.8.8), encoded by H670_RS0114185.
- H+ + Phosphatidylserine (12-methyl-tetradecanoyl, anteiso-C15) => CO2 + Phosphatidylethanolamine (12-methyl-tetradecanoyl, anteiso-C15) in the cytosol. anteisopentadecanoyl-phosphatidylserine decarboxylase (EC 4.1.1.65), encoded by H670_RS0105885.
- fa12coa,Anteiso-C17:0 CoA Anteisoheptadecanoyl-CoA + Glycerol 3-phosphate => 1-anteisoheptadecanoyl-sn-glycerol 3-phosphate (14-methyl-hexadecanoyl, anteiso-C17) + CoA in the cytosol. anteisoheptadecanoyl-glycerol-3-phosphate O-acyltransferase (EC 2.3.1.15), encoded by H670_RS0107375.
- 1-anteisoheptadecanoyl-sn-glycerol 3-phosphate (14-methyl-hexadecanoyl, anteiso-C17) + fa12coa,Anteiso-C17:0 CoA Anteisoheptadecanoyl-CoA => CoA + 1,2-dianteisoheptadecanoyl-sn-glycerol 3-phosphate (14-methyl-hexadecanoyl, anteiso-C17) in the cytosol. anteisoheptadecanoyl-1-acylglycerol-3-phosphate O-acyltransferase (EC 2.3.1.51), encoded by H670_RS0111205 or H670_RS0116715.
- CTP + H+ + 1,2-dianteisoheptadecanoyl-sn-glycerol 3-phosphate (14-methyl-hexadecanoyl, anteiso-C17) => CDP-1,2-dianteisoheptadecanoylglycerol (14-methyl-hexadecanoyl, anteiso-C17) + Diphosphate in the cytosol. anteisoheptadecanoyl-phosphatidate cytidylyltransferase (EC 2.7.7.41), encoded by H670_RS0108480.
- CDP-1,2-dianteisoheptadecanoylglycerol (14-methyl-hexadecanoyl, anteiso-C17) + Glycerol 3-phosphate => CMP + H+ + Phosphatidylglycerophosphate (14-methyl-hexadecanoyl, anteiso-C17) in the cytosol. anteisoheptadecanoyl-CDPdiacylglycerolsn-glycerol-3-phosphate 3-phosphatidyltransferase (EC 2.7.8.5), encoded by H670_RS0104195.
- H2O + Phosphatidylglycerophosphate (14-methyl-hexadecanoyl, anteiso-C17) => Phosphatidylglycerol (14-methyl-hexadecanoyl, anteiso-C17) + phosphate in the cytosol. anteisoheptadecanoyl-Phosphatidylglycerophosphate phosphohydrolase (EC 3.1.3.27), encoded by H670_RS0105825.
- CDP-1,2-dianteisoheptadecanoylglycerol (14-methyl-hexadecanoyl, anteiso-C17) + L-serine => CMP + H+ + Phosphatidylserine (14-methyl-hexadecanoyl, anteiso-C17) in the cytosol. anteisoheptadecanoyl-CDPdiacylglycerol-serine O-phosphatidyltransferase (EC 2.7.8.8), encoded by H670_RS0114185.
- H+ + Phosphatidylserine (14-methyl-hexadecanoyl, anteiso-C17) => CO2 + Phosphatidylethanolamine (14-methyl-hexadecanoyl, anteiso-C17) in the cytosol. anteisoheptadecanoyl-phosphatidylserine decarboxylase (EC 4.1.1.65), encoded by H670_RS0105885.
- Glycerol 3-phosphate + H+ + fa1coa,Iso-C14:0 CoA Isotetradecanoyl-CoA => 1-isotetradecanoyl-sn-glycerol 3-phosphate (12-methyl-tridecanoyl, iso-C14) + CoA in the cytosol. isotetradecanoyl-glycerol-3-phosphate O-acyltransferase (EC 2.3.1.15), encoded by H670_RS0107375.
- 1-isotetradecanoyl-sn-glycerol 3-phosphate (12-methyl-tridecanoyl, iso-C14) + fa1coa,Iso-C14:0 CoA Isotetradecanoyl-CoA => CoA + H+ + 1,2-diisotetradecanoyl-sn-glycerol 3-phosphate (12-methyl-tridecanoyl, iso-C14) in the cytosol. isotetradecanoyl-1-acylglycerol-3-phosphate O-acyltransferase (EC 2.3.1.51), encoded by H670_RS0116715 or H670_RS0111205.